Cyanoamino acid metabolism in Anaerococcus prevotii (strain ATCC 9321 / DSM 20548 / JCM 6508 / PC1)
Subsystem of Path2Models BMID000000141722, a genome-scale metabolic model of Anaerococcus prevotii (strain ATCC 9321 / DSM 20548 / JCM 6508 / PC1). It holds 8 reactions and 7 genes.
The model assigns no subsystems; reactions are grouped by the KEGG pathway of their KEGG reaction, so a group may be only a fragment of its pathway. Arrows are two-way because the pipeline did not curate directions.

1. 5,10-Methylenetetrahydrofolate:glycine hydroxymethyltransferase, EC 2.1.2.1
   (6R)-5,10-methylenetetrahydrofolate + H2O + glycine <=> L-serine + (6S)-5,6,7,8-tetrahydrofolate  (intracellular)
   Genes: Apre_0915 or MetaCyc_GI6D_327_MONOMER or MetaCyc_GI6D_954_MONOMER
   KEGG R00945

2. RXN-5341.c, EC 3.2.1.21
   H2O + linamarin <=> beta-D-glucose + 2-hydroxy-2-methylpropanenitrile  (intracellular)
   Genes: Apre_1591 or MetaCyc_GI6D_157_MONOMER
   KEGG R10040

3. RXN-9674.c, EC 3.2.1.21
   beta-D-glucose + (2R)-2-hydroxy-2-methylbutanenitrile <=> lotaustralin + H2O  (intracellular)
   Genes: Apre_1591 or MetaCyc_GI6D_157_MONOMER
   KEGG R10039

4. RXN-9588.c, EC 3.2.1.-, 3.2.1.21
   H2O + dhurrin <=> beta-D-glucose + (S)-4-hydroxymandelonitrile  (intracellular)
   Genes: Apre_1591
   KEGG R10035

5. amygdalin beta-glucosidase, EC 3.2.1.117, 3.2.1.21
   H2O + (R)-amygdalin <=> (R)-prunasin + D-glucopyranose  (intracellular)
   Genes: Apre_1591
   KEGG R02985

6. (R)-Prunasin beta-D-glucohydrolase, EC 3.2.1.118, 3.2.1.21
   H2O + (R)-prunasin <=> mandelonitrile + D-glucopyranose  (intracellular)
   Genes: Apre_1591
   KEGG R02558

7. L-aspartate:ammonia ligase (AMP-forming), EC 6.3.1.1, 6.3.5.4
   H(+) + diphosphate(3-) + AMP + L-asparagine zwitterion <=> NH4(+) + ATP + L-aspartate(1-)  (intracellular)
   Genes: Apre_1444 or MetaCyc_GI6D_1508_MONOMER
   KEGG R00483

8. L-Asparagine amidohydrolase, EC 3.5.1.1, 3.5.1.38, 3.5.5.4
   NH4(+) + L-aspartate(1-) <=> L-asparagine zwitterion + H2O  (intracellular)
   Genes: Apre_1444
   KEGG R00485

Genes: Apre_1444, MetaCyc_GI6D_1508_MONOMER, Apre_0915, MetaCyc_GI6D_327_MONOMER, MetaCyc_GI6D_954_MONOMER, Apre_1591, MetaCyc_GI6D_157_MONOMER